Pathway: Metabolic pathways - Escherichia ruysiae (part 1 of 10)
KEGG pathway eruy01100
Organism: Escherichia ruysiae (Prokaryotes > Bacteria > Enterobacteria > Escherichia)
Genes are placed on KEGG's reference pathway by orthology. The organism may not use every step.
Class: Pathway map

Fatty acid biosynthesis, elongation (module M00083, complete in this genome):
1. Acetyl-[acyl-carrier protein] + Malonyl-[acyl-carrier protein] <=> Acetoacetyl-[acp]. Acetyl-[acyl-carrier protein] + Malonyl-[acyl-carrier protein] <=> Acetoacetyl-[acp] + CO2 + Acyl-carrier protein (R04355, EC 2.3.1.179, 2.3.1.41). Catalysed by 3-oxoacyl-[acyl-carrier-protein] synthase I: fabB (OSH18_19720); 3-oxoacyl-[acyl-carrier-protein] synthase II: fabF (OSH18_04315).
2. Acetoacetyl-[acp] <=> (3R)-3-Hydroxybutanoyl-[acyl-carrier protein]. (3R)-3-Hydroxybutanoyl-[acyl-carrier protein] + NADP+ <=> Acetoacetyl-[acp] + NADPH + H+ (R04533, EC 1.1.1.100). Catalysed by 3-oxoacyl-[acyl-carrier protein] reductase: fabG (OSH18_04325).
3. (3R)-3-Hydroxybutanoyl-[acyl-carrier protein] <=> But-2-enoyl-[acyl-carrier protein]. (3R)-3-Hydroxybutanoyl-[acyl-carrier protein] <=> But-2-enoyl-[acyl-carrier protein] + H2O (R04428, EC 4.2.1.59). Catalysed by 3-hydroxyacyl-[acyl-carrier protein] dehydratase / trans-2-decenoyl-[acyl-carrier protein] isomerase: fabA (OSH18_04900); 3-hydroxyacyl-[acyl-carrier-protein] dehydratase: fabZ (OSH18_08715).
4. But-2-enoyl-[acyl-carrier protein] <=> Butyryl-[acp]. Butyryl-[acp] + NAD+ <=> But-2-enoyl-[acyl-carrier protein] + NADH + H+ (R04429, EC 1.3.1.9). Catalysed by enoyl-[acyl-carrier protein] reductase I: fabI (OSH18_01775). Alternatively: Butyryl-[acp] + NADP+ <=> But-2-enoyl-[acyl-carrier protein] + NADPH + H+ (R04430, EC 1.3.1.10). Catalysed by enoyl-[acyl-carrier protein] reductase I: fabI.
5. Butyryl-[acp] + Malonyl-[acyl-carrier protein] <=> 3-Oxohexanoyl-[acp]. Butyryl-[acp] + Malonyl-[acyl-carrier protein] <=> 3-Oxohexanoyl-[acp] + CO2 + Acyl-carrier protein (R04952, EC 2.3.1.179, 2.3.1.41). Catalysed by 3-oxoacyl-[acyl-carrier-protein] synthase I: fabB; 3-oxoacyl-[acyl-carrier-protein] synthase II: fabF.
6. 3-Oxohexanoyl-[acp] <=> (3R)-3-Hydroxyhexanoyl-[acyl-carrier protein]. (3R)-3-Hydroxyhexanoyl-[acyl-carrier protein] + NADP+ <=> 3-Oxohexanoyl-[acp] + NADPH + H+ (R04953, EC 1.1.1.100). Catalysed by 3-oxoacyl-[acyl-carrier protein] reductase: fabG.
7. (3R)-3-Hydroxyhexanoyl-[acyl-carrier protein] <=> trans-Hex-2-enoyl-[acp]. (3R)-3-Hydroxyhexanoyl-[acyl-carrier protein] <=> trans-Hex-2-enoyl-[acp] + H2O (R04954, EC 4.2.1.59). Catalysed by 3-hydroxyacyl-[acyl-carrier protein] dehydratase / trans-2-decenoyl-[acyl-carrier protein] isomerase: fabA; 3-hydroxyacyl-[acyl-carrier-protein] dehydratase: fabZ.
8. trans-Hex-2-enoyl-[acp] <=> Hexanoyl-[acp]. Hexanoyl-[acp] + NAD+ <=> trans-Hex-2-enoyl-[acp] + NADH + H+ (R04955, EC 1.3.1.9). Catalysed by enoyl-[acyl-carrier protein] reductase I: fabI. Alternatively: Hexanoyl-[acp] + NADP+ <=> trans-Hex-2-enoyl-[acp] + NADPH + H+ (R04956, EC 1.3.1.10). Catalysed by enoyl-[acyl-carrier protein] reductase I: fabI.
9. Hexanoyl-[acp] + Malonyl-[acyl-carrier protein] <=> 3-Oxooctanoyl-[acp]. Hexanoyl-[acp] + Malonyl-[acyl-carrier protein] <=> 3-Oxooctanoyl-[acp] + CO2 + Acyl-carrier protein (R04957, EC 2.3.1.179, 2.3.1.41). Catalysed by 3-oxoacyl-[acyl-carrier-protein] synthase I: fabB; 3-oxoacyl-[acyl-carrier-protein] synthase II: fabF.
10. 3-Oxooctanoyl-[acp] <=> (3R)-3-Hydroxyoctanoyl-[acyl-carrier protein]. (3R)-3-Hydroxyoctanoyl-[acyl-carrier protein] + NADP+ <=> 3-Oxooctanoyl-[acp] + NADPH + H+ (R04536, EC 1.1.1.100). Catalysed by 3-oxoacyl-[acyl-carrier protein] reductase: fabG.
11. (3R)-3-Hydroxyoctanoyl-[acyl-carrier protein] <=> trans-Oct-2-enoyl-[acp]. (3R)-3-Hydroxyoctanoyl-[acyl-carrier protein] <=> trans-Oct-2-enoyl-[acp] + H2O (R04537, EC 4.2.1.59). Catalysed by 3-hydroxyacyl-[acyl-carrier protein] dehydratase / trans-2-decenoyl-[acyl-carrier protein] isomerase: fabA; 3-hydroxyacyl-[acyl-carrier-protein] dehydratase: fabZ.
12. trans-Oct-2-enoyl-[acp] <=> Octanoyl-[acp]. Octanoyl-[acp] + NAD+ <=> trans-Oct-2-enoyl-[acp] + NADH + H+ (R04958, EC 1.3.1.9). Catalysed by enoyl-[acyl-carrier protein] reductase I: fabI. Alternatively: Octanoyl-[acp] + NADP+ <=> trans-Oct-2-enoyl-[acp] + NADPH + H+ (R04959, EC 1.3.1.10). Catalysed by enoyl-[acyl-carrier protein] reductase I: fabI.
13. Octanoyl-[acp] + Malonyl-[acyl-carrier protein] <=> 3-Oxodecanoyl-[acp]. Octanoyl-[acp] + Malonyl-[acyl-carrier protein] <=> 3-Oxodecanoyl-[acp] + CO2 + Acyl-carrier protein (R04960, EC 2.3.1.179, 2.3.1.41). Catalysed by 3-oxoacyl-[acyl-carrier-protein] synthase I: fabB; 3-oxoacyl-[acyl-carrier-protein] synthase II: fabF.
14. 3-Oxodecanoyl-[acp] <=> (3R)-3-Hydroxydecanoyl-[acyl-carrier protein]. (3R)-3-Hydroxydecanoyl-[acyl-carrier protein] + NADP+ <=> 3-Oxodecanoyl-[acp] + NADPH (R04534, EC 1.1.1.100). Catalysed by 3-oxoacyl-[acyl-carrier protein] reductase: fabG.
15. (3R)-3-Hydroxydecanoyl-[acyl-carrier protein] <=> trans-Dec-2-enoyl-[acp]. (3R)-3-Hydroxydecanoyl-[acyl-carrier protein] <=> trans-Dec-2-enoyl-[acp] + H2O (R04535, EC 4.2.1.59). Catalysed by 3-hydroxyacyl-[acyl-carrier protein] dehydratase / trans-2-decenoyl-[acyl-carrier protein] isomerase: fabA; 3-hydroxyacyl-[acyl-carrier-protein] dehydratase: fabZ.
16. trans-Dec-2-enoyl-[acp] <=> Decanoyl-[acp]. Decanoyl-[acp] + NAD+ <=> trans-Dec-2-enoyl-[acp] + NADH + H+ (R04961, EC 1.3.1.9). Catalysed by enoyl-[acyl-carrier protein] reductase I: fabI. Alternatively: Decanoyl-[acp] + NADP+ <=> trans-Dec-2-enoyl-[acp] + NADPH + H+ (R04962, EC 1.3.1.10). Catalysed by enoyl-[acyl-carrier protein] reductase I: fabI.
17. Decanoyl-[acp] + Malonyl-[acyl-carrier protein] <=> 3-Oxododecanoyl-[acp]. Decanoyl-[acp] + Malonyl-[acyl-carrier protein] <=> 3-Oxododecanoyl-[acp] + CO2 + Acyl-carrier protein (R04963, EC 2.3.1.179, 2.3.1.41). Catalysed by 3-oxoacyl-[acyl-carrier-protein] synthase I: fabB; 3-oxoacyl-[acyl-carrier-protein] synthase II: fabF.
18. 3-Oxododecanoyl-[acp] <=> (3R)-3-Hydroxydodecanoyl-[acyl-carrier protein]. (3R)-3-Hydroxydodecanoyl-[acyl-carrier protein] + NADP+ <=> 3-Oxododecanoyl-[acp] + NADPH + H+ (R04964, EC 1.1.1.100). Catalysed by 3-oxoacyl-[acyl-carrier protein] reductase: fabG.
19. (3R)-3-Hydroxydodecanoyl-[acyl-carrier protein] <=> trans-Dodec-2-enoyl-[acp]. (3R)-3-Hydroxydodecanoyl-[acyl-carrier protein] <=> trans-Dodec-2-enoyl-[acp] + H2O (R04965, EC 4.2.1.59). Catalysed by 3-hydroxyacyl-[acyl-carrier protein] dehydratase / trans-2-decenoyl-[acyl-carrier protein] isomerase: fabA; 3-hydroxyacyl-[acyl-carrier-protein] dehydratase: fabZ.
20. trans-Dodec-2-enoyl-[acp] <=> Dodecanoyl-[acyl-carrier protein]. Dodecanoyl-[acyl-carrier protein] + NAD+ <=> trans-Dodec-2-enoyl-[acp] + NADH + H+ (R04724, EC 1.3.1.9). Catalysed by enoyl-[acyl-carrier protein] reductase I: fabI. Alternatively: Dodecanoyl-[acyl-carrier protein] + NADP+ <=> trans-Dodec-2-enoyl-[acp] + NADPH + H+ (R04725, EC 1.3.1.10). Catalysed by enoyl-[acyl-carrier protein] reductase I: fabI.
21. Dodecanoyl-[acyl-carrier protein] + Malonyl-[acyl-carrier protein] <=> 3-Oxotetradecanoyl-[acp]. Dodecanoyl-[acyl-carrier protein] + Malonyl-[acyl-carrier protein] <=> 3-Oxotetradecanoyl-[acp] + CO2 + Acyl-carrier protein (R04726, EC 2.3.1.179, 2.3.1.41). Catalysed by 3-oxoacyl-[acyl-carrier-protein] synthase I: fabB; 3-oxoacyl-[acyl-carrier-protein] synthase II: fabF.
22. 3-Oxotetradecanoyl-[acp] <=> (3R)-3-Hydroxytetradecanoyl-[acyl-carrier protein]. (3R)-3-Hydroxytetradecanoyl-[acyl-carrier protein] + NADP+ <=> 3-Oxotetradecanoyl-[acp] + NADPH + H+ (R04566, EC 1.1.1.100). Catalysed by 3-oxoacyl-[acyl-carrier protein] reductase: fabG.
23. (3R)-3-Hydroxytetradecanoyl-[acyl-carrier protein] <=> trans-Tetradec-2-enoyl-[acp]. (3R)-3-Hydroxytetradecanoyl-[acyl-carrier protein] <=> trans-Tetradec-2-enoyl-[acp] + H2O (R04568, EC 4.2.1.59). Catalysed by 3-hydroxyacyl-[acyl-carrier protein] dehydratase / trans-2-decenoyl-[acyl-carrier protein] isomerase: fabA; 3-hydroxyacyl-[acyl-carrier-protein] dehydratase: fabZ.
24. trans-Tetradec-2-enoyl-[acp] <=> Tetradecanoyl-[acp]. Tetradecanoyl-[acp] + NAD+ <=> trans-Tetradec-2-enoyl-[acp] + NADH + H+ (R04966, EC 1.3.1.9). Catalysed by enoyl-[acyl-carrier protein] reductase I: fabI. Alternatively: Tetradecanoyl-[acp] + NADP+ <=> trans-Tetradec-2-enoyl-[acp] + NADPH + H+ (R04967, EC 1.3.1.10). Catalysed by enoyl-[acyl-carrier protein] reductase I: fabI.
25. Tetradecanoyl-[acp] + Malonyl-[acyl-carrier protein] <=> 3-Oxohexadecanoyl-[acp]. Tetradecanoyl-[acp] + Malonyl-[acyl-carrier protein] <=> 3-Oxohexadecanoyl-[acp] + CO2 + Acyl-carrier protein (R04968, EC 2.3.1.179, 2.3.1.41). Catalysed by 3-oxoacyl-[acyl-carrier-protein] synthase I: fabB; 3-oxoacyl-[acyl-carrier-protein] synthase II: fabF.
26. 3-Oxohexadecanoyl-[acp] <=> (3R)-3-Hydroxypalmitoyl-[acyl-carrier protein]. (3R)-3-Hydroxypalmitoyl-[acyl-carrier protein] + NADP+ <=> 3-Oxohexadecanoyl-[acp] + NADPH + H+ (R04543, EC 1.1.1.100). Catalysed by 3-oxoacyl-[acyl-carrier protein] reductase: fabG.
27. (3R)-3-Hydroxypalmitoyl-[acyl-carrier protein] <=> trans-Hexadec-2-enoyl-[acp]. (3R)-3-Hydroxypalmitoyl-[acyl-carrier protein] <=> trans-Hexadec-2-enoyl-[acp] + H2O (R04544, EC 4.2.1.59). Catalysed by 3-hydroxyacyl-[acyl-carrier protein] dehydratase / trans-2-decenoyl-[acyl-carrier protein] isomerase: fabA; 3-hydroxyacyl-[acyl-carrier-protein] dehydratase: fabZ.
28. trans-Hexadec-2-enoyl-[acp] <=> Hexadecanoyl-[acp]. Hexadecanoyl-[acp] + NAD+ <=> trans-Hexadec-2-enoyl-[acp] + NADH + H+ (R04969, EC 1.3.1.9). Catalysed by enoyl-[acyl-carrier protein] reductase I: fabI. Alternatively: Hexadecanoyl-[acp] + NADP+ <=> trans-Hexadec-2-enoyl-[acp] + NADPH + H+ (R04970, EC 1.3.1.10). Catalysed by enoyl-[acyl-carrier protein] reductase I: fabI.

beta-Oxidation (module M00087, complete in this genome):
1. Palmitoyl-CoA <=> trans-Hexadec-2-enoyl-CoA. Palmitoyl-CoA + FAD <=> trans-Hexadec-2-enoyl-CoA + FADH2 (R01279, EC 1.3.99.-). Catalysed by acyl-CoA dehydrogenase: fadE (OSH18_08380).
2. trans-Hexadec-2-enoyl-CoA <=> (S)-3-Hydroxyhexadecanoyl-CoA. (S)-3-Hydroxyhexadecanoyl-CoA <=> trans-Hexadec-2-enoyl-CoA + H2O (R04738, EC 4.2.1.17). Catalysed by 3-hydroxyacyl-CoA dehydrogenase / enoyl-CoA hydratase / 3-hydroxybutyryl-CoA epimerase: fadJ (OSH18_19635); 3-hydroxyacyl-CoA dehydrogenase / enoyl-CoA hydratase / 3-hydroxybutyryl-CoA epimerase / enoyl-CoA isomerase: fadB (OSH18_12400).
3. (S)-3-Hydroxyhexadecanoyl-CoA <=> 3-Oxopalmitoyl-CoA. (S)-3-Hydroxyhexadecanoyl-CoA + NAD+ <=> 3-Oxopalmitoyl-CoA + NADH + H+ (R04737, EC 1.1.1.35). Catalysed by 3-hydroxyacyl-CoA dehydrogenase / enoyl-CoA hydratase / 3-hydroxybutyryl-CoA epimerase: fadJ; 3-hydroxyacyl-CoA dehydrogenase / enoyl-CoA hydratase / 3-hydroxybutyryl-CoA epimerase / enoyl-CoA isomerase: fadB.
4. 3-Oxopalmitoyl-CoA <=> Tetradecanoyl-CoA + Acetyl-CoA. Tetradecanoyl-CoA + Acetyl-CoA <=> CoA + 3-Oxopalmitoyl-CoA (R03991, EC 2.3.1.16). Catalysed by acetyl-CoA acyltransferase: fadA (OSH18_12405), fadI (OSH18_19630).
5. Tetradecanoyl-CoA <=> trans-Tetradec-2-enoyl-CoA. Tetradecanoyl-CoA + FAD <=> trans-Tetradec-2-enoyl-CoA + FADH2 (R03990, EC 1.3.99.-). Catalysed by acyl-CoA dehydrogenase: fadE.
6. trans-Tetradec-2-enoyl-CoA <=> (S)-3-Hydroxytetradecanoyl-CoA. (S)-3-Hydroxytetradecanoyl-CoA <=> trans-Tetradec-2-enoyl-CoA + H2O (R04740, EC 4.2.1.17). Catalysed by 3-hydroxyacyl-CoA dehydrogenase / enoyl-CoA hydratase / 3-hydroxybutyryl-CoA epimerase: fadJ; 3-hydroxyacyl-CoA dehydrogenase / enoyl-CoA hydratase / 3-hydroxybutyryl-CoA epimerase / enoyl-CoA isomerase: fadB.
7. (S)-3-Hydroxytetradecanoyl-CoA <=> 3-Oxotetradecanoyl-CoA. (S)-3-Hydroxytetradecanoyl-CoA + NAD+ <=> 3-Oxotetradecanoyl-CoA + NADH (R04739, EC 1.1.1.35). Catalysed by 3-hydroxyacyl-CoA dehydrogenase / enoyl-CoA hydratase / 3-hydroxybutyryl-CoA epimerase: fadJ; 3-hydroxyacyl-CoA dehydrogenase / enoyl-CoA hydratase / 3-hydroxybutyryl-CoA epimerase / enoyl-CoA isomerase: fadB.
8. 3-Oxotetradecanoyl-CoA <=> Lauroyl-CoA + Acetyl-CoA. Lauroyl-CoA + Acetyl-CoA <=> CoA + 3-Oxotetradecanoyl-CoA (R03858, EC 2.3.1.16). Catalysed by acetyl-CoA acyltransferase: fadA, fadI.
9. Lauroyl-CoA <=> 2-trans-Dodecenoyl-CoA. Lauroyl-CoA + FAD <=> 2-trans-Dodecenoyl-CoA + FADH2 (R03857, EC 1.3.99.-). Catalysed by acyl-CoA dehydrogenase: fadE.
10. 2-trans-Dodecenoyl-CoA <=> (S)-3-Hydroxydodecanoyl-CoA. (S)-3-Hydroxydodecanoyl-CoA <=> 2-trans-Dodecenoyl-CoA + H2O (R04170, EC 4.2.1.17). Catalysed by 3-hydroxyacyl-CoA dehydrogenase / enoyl-CoA hydratase / 3-hydroxybutyryl-CoA epimerase: fadJ; 3-hydroxyacyl-CoA dehydrogenase / enoyl-CoA hydratase / 3-hydroxybutyryl-CoA epimerase / enoyl-CoA isomerase: fadB.
11. (S)-3-Hydroxydodecanoyl-CoA <=> 3-Oxododecanoyl-CoA. (S)-3-Hydroxydodecanoyl-CoA + NAD+ <=> 3-Oxododecanoyl-CoA + NADH + H+ (R04741, EC 1.1.1.35). Catalysed by 3-hydroxyacyl-CoA dehydrogenase / enoyl-CoA hydratase / 3-hydroxybutyryl-CoA epimerase: fadJ; 3-hydroxyacyl-CoA dehydrogenase / enoyl-CoA hydratase / 3-hydroxybutyryl-CoA epimerase / enoyl-CoA isomerase: fadB.
12. 3-Oxododecanoyl-CoA <=> Decanoyl-CoA + Acetyl-CoA. Decanoyl-CoA + Acetyl-CoA <=> CoA + 3-Oxododecanoyl-CoA (R04742, EC 2.3.1.16). Catalysed by acetyl-CoA acyltransferase: fadA, fadI.
13. Decanoyl-CoA <=> trans-Dec-2-enoyl-CoA. Decanoyl-CoA + FAD <=> trans-Dec-2-enoyl-CoA + FADH2 (R04754, EC 1.3.99.-). Catalysed by acyl-CoA dehydrogenase: fadE.
14. trans-Dec-2-enoyl-CoA <=> (S)-Hydroxydecanoyl-CoA. (S)-Hydroxydecanoyl-CoA <=> trans-Dec-2-enoyl-CoA + H2O (R04744, EC 4.2.1.17). Catalysed by 3-hydroxyacyl-CoA dehydrogenase / enoyl-CoA hydratase / 3-hydroxybutyryl-CoA epimerase: fadJ; 3-hydroxyacyl-CoA dehydrogenase / enoyl-CoA hydratase / 3-hydroxybutyryl-CoA epimerase / enoyl-CoA isomerase: fadB.
15. (S)-Hydroxydecanoyl-CoA <=> 3-Oxodecanoyl-CoA. Reaction R04743. No gene is listed for this step.
16. 3-Oxodecanoyl-CoA <=> Octanoyl-CoA + Acetyl-CoA. Octanoyl-CoA + Acetyl-CoA <=> CoA + 3-Oxodecanoyl-CoA (R03778, EC 2.3.1.16). Catalysed by acetyl-CoA acyltransferase: fadA, fadI.
17. Octanoyl-CoA <=> trans-Oct-2-enoyl-CoA. Octanoyl-CoA + FAD <=> trans-Oct-2-enoyl-CoA + FADH2 (R03777, EC 1.3.99.-). Catalysed by acyl-CoA dehydrogenase: fadE.
18. trans-Oct-2-enoyl-CoA <=> (S)-3-Hydroxyoctanoyl-CoA. (S)-3-Hydroxyoctanoyl-CoA <=> trans-Oct-2-enoyl-CoA + H2O (R04746, EC 4.2.1.17). Catalysed by 3-hydroxyacyl-CoA dehydrogenase / enoyl-CoA hydratase / 3-hydroxybutyryl-CoA epimerase: fadJ; 3-hydroxyacyl-CoA dehydrogenase / enoyl-CoA hydratase / 3-hydroxybutyryl-CoA epimerase / enoyl-CoA isomerase: fadB.
19. (S)-3-Hydroxyoctanoyl-CoA <=> 3-Oxooctanoyl-CoA. (S)-3-Hydroxyoctanoyl-CoA + NAD+ <=> 3-Oxooctanoyl-CoA + NADH + H+ (R04745, EC 1.1.1.35). Catalysed by 3-hydroxyacyl-CoA dehydrogenase / enoyl-CoA hydratase / 3-hydroxybutyryl-CoA epimerase: fadJ; 3-hydroxyacyl-CoA dehydrogenase / enoyl-CoA hydratase / 3-hydroxybutyryl-CoA epimerase / enoyl-CoA isomerase: fadB.
20. 3-Oxooctanoyl-CoA <=> Hexanoyl-CoA + Acetyl-CoA. Hexanoyl-CoA + Acetyl-CoA <=> CoA + 3-Oxooctanoyl-CoA (R04747, EC 2.3.1.16). Catalysed by acetyl-CoA acyltransferase: fadA, fadI.
21. Hexanoyl-CoA <=> trans-Hex-2-enoyl-CoA. Hexanoyl-CoA + FAD <=> trans-Hex-2-enoyl-CoA + FADH2 (R04751, EC 1.3.99.-). Catalysed by acyl-CoA dehydrogenase: fadE.
22. trans-Hex-2-enoyl-CoA <=> (S)-Hydroxyhexanoyl-CoA. (S)-Hydroxyhexanoyl-CoA <=> trans-Hex-2-enoyl-CoA + H2O (R04749, EC 4.2.1.17). Catalysed by 3-hydroxyacyl-CoA dehydrogenase / enoyl-CoA hydratase / 3-hydroxybutyryl-CoA epimerase: fadJ; 3-hydroxyacyl-CoA dehydrogenase / enoyl-CoA hydratase / 3-hydroxybutyryl-CoA epimerase / enoyl-CoA isomerase: fadB.
23. (S)-Hydroxyhexanoyl-CoA <=> 3-Oxohexanoyl-CoA. (S)-Hydroxyhexanoyl-CoA + NAD+ <=> 3-Oxohexanoyl-CoA + NADH + H+ (R04748, EC 1.1.1.35). Catalysed by 3-hydroxyacyl-CoA dehydrogenase / enoyl-CoA hydratase / 3-hydroxybutyryl-CoA epimerase: fadJ; 3-hydroxyacyl-CoA dehydrogenase / enoyl-CoA hydratase / 3-hydroxybutyryl-CoA epimerase / enoyl-CoA isomerase: fadB.
24. 3-Oxohexanoyl-CoA <=> Butanoyl-CoA + Acetyl-CoA. Acetyl-CoA + Butanoyl-CoA <=> CoA + 3-Oxohexanoyl-CoA (R01177, EC 2.3.1.16, 2.3.1.9). Catalysed by acetyl-CoA C-acetyltransferase: OSH18_17525, atoB (OSH18_20170); acetyl-CoA acyltransferase: fadA, fadI.
25. Butanoyl-CoA <=> Crotonoyl-CoA. Butanoyl-CoA + FAD <=> FADH2 + Crotonoyl-CoA (R01175, EC 1.3.99.-). Catalysed by acyl-CoA dehydrogenase: fadE.
26. Crotonoyl-CoA <=> (S)-3-Hydroxybutanoyl-CoA. (S)-3-Hydroxybutanoyl-CoA <=> Crotonoyl-CoA + H2O (R03026, EC 4.2.1.150, 4.2.1.17). Catalysed by short-chain-enoyl-CoA hydratase: OSH18_15385; 3-hydroxyacyl-CoA dehydrogenase / enoyl-CoA hydratase / 3-hydroxybutyryl-CoA epimerase: fadJ; 3-hydroxyacyl-CoA dehydrogenase / enoyl-CoA hydratase / 3-hydroxybutyryl-CoA epimerase / enoyl-CoA isomerase: fadB.
27. (S)-3-Hydroxybutanoyl-CoA <=> Acetoacetyl-CoA. (S)-3-Hydroxybutanoyl-CoA + NAD+ <=> Acetoacetyl-CoA + NADH + H+ (R01975, EC 1.1.1.35). Catalysed by 3-hydroxyacyl-CoA dehydrogenase / enoyl-CoA hydratase / 3-hydroxybutyryl-CoA epimerase: fadJ; 3-hydroxyacyl-CoA dehydrogenase / enoyl-CoA hydratase / 3-hydroxybutyryl-CoA epimerase / enoyl-CoA isomerase: fadB.
28. Acetoacetyl-CoA <=> Acetyl-CoA. 2 Acetyl-CoA <=> CoA + Acetoacetyl-CoA (R00238, EC 2.3.1.16, 2.3.1.9). Catalysed by acetyl-CoA C-acetyltransferase: OSH18_17525, atoB; acetyl-CoA acyltransferase: fadA, fadI.

Tetrahydrofolate biosynthesis, GTP => THF (module M00126, complete in this genome):
1. GTP <=> Formamidopyrimidine nucleoside triphosphate. GTP + H2O <=> Formamidopyrimidine nucleoside triphosphate (R00428, EC 3.5.4.16). Catalysed by GTP cyclohydrolase IA: folE (OSH18_20515).
2. Formamidopyrimidine nucleoside triphosphate <=> 2,5-Diaminopyrimidine nucleoside triphosphate. Formamidopyrimidine nucleoside triphosphate + H2O <=> 2,5-Diaminopyrimidine nucleoside triphosphate + Formate (R05046, EC 3.5.4.16). Catalysed by GTP cyclohydrolase IA: folE.
3. 2,5-Diaminopyrimidine nucleoside triphosphate <=> 2,5-Diamino-6-(5'-triphosphoryl-3',4'-trihydroxy-2'-oxopentyl)-amino-4-oxopyrimidine (R05048, EC 3.5.4.16). Catalysed by GTP cyclohydrolase IA: folE.
4. 2,5-Diamino-6-(5'-triphosphoryl-3',4'-trihydroxy-2'-oxopentyl)-amino-4-oxopyrimidine <=> 7,8-Dihydroneopterin 3'-triphosphate. 7,8-Dihydroneopterin 3'-triphosphate + H2O <=> 2,5-Diamino-6-(5'-triphosphoryl-3',4'-trihydroxy-2'-oxopentyl)-amino-4-oxopyrimidine (R04639, EC 3.5.4.16). Catalysed by GTP cyclohydrolase IA: folE.
5. 7,8-Dihydroneopterin 3'-triphosphate <=> Dihydroneopterin phosphate. 7,8-Dihydroneopterin 3'-triphosphate + H2O <=> Dihydroneopterin phosphate + Diphosphate (R04638, EC 3.6.1.67). Catalysed by dihydroneopterin triphosphate diphosphatase: nudB (OSH18_01200).
6. Dihydroneopterin phosphate <=> 7,8-Dihydroneopterin. Reaction R04621. No gene is listed for this step.
  Alternative to steps 5-6: 7,8-Dihydroneopterin 3'-triphosphate <=> 7,8-Dihydroneopterin. 7,8-Dihydroneopterin 3'-triphosphate + 3 H2O <=> 7,8-Dihydroneopterin + 3 Orthophosphate (R04620, EC 3.1.3.1). Catalysed by alkaline phosphatase: phoA (OSH18_07560).
7. 7,8-Dihydroneopterin <=> 6-(Hydroxymethyl)-7,8-dihydropterin. 7,8-Dihydroneopterin <=> Glycolaldehyde + 6-(Hydroxymethyl)-7,8-dihydropterin (R03504, EC 4.1.2.25). Catalysed by 7,8-dihydroneopterin aldolase/epimerase/oxygenase: folB (OSH18_16315).
8. 6-(Hydroxymethyl)-7,8-dihydropterin <=> 6-Hydroxymethyl-7,8-dihydropterin diphosphate. ATP + 6-(Hydroxymethyl)-7,8-dihydropterin <=> AMP + 6-Hydroxymethyl-7,8-dihydropterin diphosphate (R03503, EC 2.7.6.3). Catalysed by 2-amino-4-hydroxy-6-hydroxymethyldihydropteridine diphosphokinase: folK (OSH18_08915).
9. From the product of step 7: 6-(Hydroxymethyl)-7,8-dihydropterin <=> Dihydropteroate. 6-(Hydroxymethyl)-7,8-dihydropterin + 4-Aminobenzoate <=> Dihydropteroate + H2O (R03066, EC 2.5.1.15). Catalysed by dihydropteroate synthase: folP (OSH18_10035); dihydropteroate synthase type 2: sul2 (OSH18_21045).
10. From the product of step 8: 6-Hydroxymethyl-7,8-dihydropterin diphosphate <=> Dihydropteroate. 6-Hydroxymethyl-7,8-dihydropterin diphosphate + 4-Aminobenzoate <=> Diphosphate + Dihydropteroate (R03067, EC 2.5.1.15). Catalysed by dihydropteroate synthase: folP; dihydropteroate synthase type 2: sul2.
11. Dihydropteroate <=> Dihydrofolate. ATP + Dihydropteroate + L-Glutamate <=> ADP + Orthophosphate + Dihydrofolate (R02237, EC 6.3.2.12, 6.3.2.17). Catalysed by dihydrofolate synthase / folylpolyglutamate synthase: folC (OSH18_19760).
12. Dihydrofolate <=> Tetrahydrofolate. Tetrahydrofolate + NAD+ <=> Dihydrofolate + NADH + H+ (R00936, EC 1.5.1.3). Catalysed by dihydrofolate reductase: folA (OSH18_09365); dihydromonapterin reductase / dihydrofolate reductase: folM (OSH18_02745); dihydrofolate reductase (trimethoprim resistance protein): dfrA1 (OSH18_20975). Alternatively: Tetrahydrofolate + NADP+ <=> Dihydrofolate + NADPH + H+ (R00939, EC 1.5.1.3). Catalysed by dihydrofolate reductase: folA; dihydromonapterin reductase / dihydrofolate reductase: folM; dihydrofolate reductase (trimethoprim resistance protein): dfrA1.

Citrate cycle (TCA cycle, Krebs cycle) (module M00009, complete in this genome):
1. Acetyl-CoA + Oxaloacetate <=> Citrate. Citrate + CoA <=> Acetyl-CoA + H2O + Oxaloacetate (R00351, EC 2.3.3.1, 2.3.3.5). Catalysed by citrate synthase: gltA (OSH18_06110); 2-methylcitrate synthase: prpC (OSH18_07735).
2. Citrate <=> Isocitrate. Citrate <=> cis-Aconitate + H2O (R01325, EC 4.2.1.3). Catalysed by aconitate hydratase: acnA (OSH18_01700), OSH18_05860; aconitate hydratase 2 / 2-methylisocitrate dehydratase: acnB (OSH18_09040). Then: Isocitrate <=> cis-Aconitate + H2O (R01900, EC 4.2.1.3). Catalysed by aconitate hydratase: acnA, OSH18_05860; aconitate hydratase 2 / 2-methylisocitrate dehydratase: acnB. Alternatively: Citrate <=> Isocitrate (R01324, EC 4.2.1.3). Catalysed by aconitate hydratase: acnA, OSH18_05860; aconitate hydratase 2 / 2-methylisocitrate dehydratase: acnB.
3. Isocitrate <=> 2-Oxoglutarate. Isocitrate + NADP+ <=> Oxalosuccinate + NADPH + H+ (R01899, EC 1.1.1.42). Catalysed by isocitrate dehydrogenase: icd (OSH18_04085). Then: Oxalosuccinate <=> 2-Oxoglutarate + CO2 (R00268, EC 1.1.1.42). Catalysed by isocitrate dehydrogenase: icd. Alternatively: Isocitrate + NADP+ <=> 2-Oxoglutarate + CO2 + NADPH + H+ (R00267, EC 1.1.1.42). Catalysed by isocitrate dehydrogenase: icd.
4. 2-Oxoglutarate + Enzyme N6-(lipoyl)lysine => [Dihydrolipoyllysine-residue succinyltransferase] S-succinyldihydrolipoyllysine. 2-Oxoglutarate + Thiamin diphosphate <=> 3-Carboxy-1-hydroxypropyl-ThPP + CO2 (R00621, EC 1.2.4.2). Catalysed by 2-oxoglutarate dehydrogenase E1 component: sucA (OSH18_06080). Then: 3-Carboxy-1-hydroxypropyl-ThPP + Enzyme N6-(lipoyl)lysine <=> [Dihydrolipoyllysine-residue succinyltransferase] S-succinyldihydrolipoyllysine + Thiamin diphosphate (R03316, EC 1.2.4.2). Catalysed by 2-oxoglutarate dehydrogenase E1 component: sucA. Alternatively: 2-Oxoglutarate + Enzyme N6-(lipoyl)lysine <=> [Dihydrolipoyllysine-residue succinyltransferase] S-succinyldihydrolipoyllysine + CO2 (R01700, EC 1.2.4.2). Catalysed by 2-oxoglutarate dehydrogenase E1 component: sucA.
5. [Dihydrolipoyllysine-residue succinyltransferase] S-succinyldihydrolipoyllysine => Succinyl-CoA + Enzyme N6-(dihydrolipoyl)lysine. Succinyl-CoA + Enzyme N6-(dihydrolipoyl)lysine <=> CoA + [Dihydrolipoyllysine-residue succinyltransferase] S-succinyldihydrolipoyllysine (R02570, EC 2.3.1.61). Catalysed by 2-oxoglutarate dehydrogenase E2 component (dihydrolipoamide succinyltransferase): odhB (OSH18_06075).
6. Enzyme N6-(dihydrolipoyl)lysine <=> Enzyme N6-(lipoyl)lysine. Enzyme N6-(dihydrolipoyl)lysine + NAD+ <=> Enzyme N6-(lipoyl)lysine + NADH + H+ (R07618, EC 1.8.1.4). Catalysed by dihydrolipoyl dehydrogenase: lpdA (OSH18_09050).
7. Succinyl-CoA <=> Succinate. ATP + Succinate + CoA <=> ADP + Orthophosphate + Succinyl-CoA (R00405, EC 6.2.1.5). Catalysed by succinyl-CoA synthetase alpha subunit: sucD (OSH18_06065); succinyl-CoA synthetase beta subunit: sucC (OSH18_06070).
8. Succinate <=> Fumarate. Quinone + Succinate <=> Hydroquinone + Fumarate (R02164, EC 1.3.5.1). Catalysed by succinate dehydrogenase flavoprotein subunit: sdhA (OSH18_06090); succinate dehydrogenase iron-sulfur subunit: sdhB (OSH18_06085); succinate dehydrogenase cytochrome b subunit: sdhC (OSH18_06100); succinate dehydrogenase membrane anchor subunit: sdhD (OSH18_06095); succinate dehydrogenase flavoprotein subunit: frdA (OSH18_15120); succinate dehydrogenase iron-sulfur subunit: frdB (OSH18_15115); succinate dehydrogenase subunit C: frdC (OSH18_15110); succinate dehydrogenase subunit D: frdD (OSH18_15105).
9. Fumarate <=> (S)-Malate. (S)-Malate <=> Fumarate + H2O (R01082, EC 4.2.1.2). Catalysed by fumarate hydratase D: fumD (OSH18_03100); fumarate hydratase, class I: fumB (OSH18_02775), fumB (OSH18_14980); fumarate hydratase, class II: fumC (OSH18_02770); fumarate hydratase E: fumE (OSH18_17130).
10. (S)-Malate <=> Oxaloacetate. (S)-Malate + NAD+ <=> Oxaloacetate + NADH + H+ (R00342, EC 1.1.1.37). Catalysed by malate dehydrogenase: mdh (OSH18_10290). Alternatively: (S)-Malate + Quinone <=> Oxaloacetate + Hydroquinone (R00361, EC 1.1.5.4). Catalysed by malate dehydrogenase (quinone): mqo (OSH18_20240).

De novo purine biosynthesis, PRPP + glutamine => IMP (module M00048, complete in this genome):
1. 5-Phospho-alpha-D-ribose 1-diphosphate + L-Glutamine <=> 5-Phosphoribosylamine. 5-Phosphoribosylamine + Diphosphate + L-Glutamate <=> L-Glutamine + 5-Phospho-alpha-D-ribose 1-diphosphate + H2O (R01072, EC 2.4.2.14). Catalysed by amidophosphoribosyltransferase: purF (OSH18_19775).
2. 5-Phosphoribosylamine <=> 5'-Phosphoribosylglycinamide. ATP + 5-Phosphoribosylamine + Glycine <=> ADP + Orthophosphate + 5'-Phosphoribosylglycinamide (R04144, EC 6.3.4.13). Catalysed by phosphoribosylamine---glycine ligase: purD (OSH18_14365).
3. 5'-Phosphoribosylglycinamide <=> 5'-Phosphoribosyl-N-formylglycinamide. 10-Formyltetrahydrofolate + 5'-Phosphoribosylglycinamide <=> Tetrahydrofolate + 5'-Phosphoribosyl-N-formylglycinamide (R04325, EC 2.1.2.2). Catalysed by phosphoribosylglycinamide formyltransferase 1: purN (OSH18_19055). Alternatively: Formate + ATP + 5'-Phosphoribosylglycinamide <=> ADP + Orthophosphate + 5'-Phosphoribosyl-N-formylglycinamide (R06974, EC 6.3.1.21). Catalysed by phosphoribosylglycinamide formyltransferase 2: purT (OSH18_03940).
4. 5'-Phosphoribosyl-N-formylglycinamide <=> 2-(Formamido)-N1-(5'-phosphoribosyl)acetamidine. ATP + 5'-Phosphoribosyl-N-formylglycinamide + L-Glutamine + H2O <=> ADP + Orthophosphate + 2-(Formamido)-N1-(5'-phosphoribosyl)acetamidine + L-Glutamate (R04463, EC 6.3.5.3). Catalysed by phosphoribosylformylglycinamidine synthase: purL (OSH18_18775).
5. 2-(Formamido)-N1-(5'-phosphoribosyl)acetamidine <=> Aminoimidazole ribotide. ATP + 2-(Formamido)-N1-(5'-phosphoribosyl)acetamidine <=> ADP + Orthophosphate + Aminoimidazole ribotide (R04208, EC 6.3.3.1). Catalysed by phosphoribosylformylglycinamidine cyclo-ligase: purM (OSH18_19060).
6. Aminoimidazole ribotide <=> 5-Carboxyamino-1-(5-phospho-D-ribosyl)imidazole. ATP + Aminoimidazole ribotide + HCO3- <=> ADP + Orthophosphate + 5-Carboxyamino-1-(5-phospho-D-ribosyl)imidazole (R07404, EC 6.3.4.18). Catalysed by 5-(carboxyamino)imidazole ribonucleotide synthase: purK (OSH18_06865).
7. 5-Carboxyamino-1-(5-phospho-D-ribosyl)imidazole <=> 1-(5-Phospho-D-ribosyl)-5-amino-4-imidazolecarboxylate (R07405, EC 5.4.99.18). Catalysed by 5-(carboxyamino)imidazole ribonucleotide mutase: purE (OSH18_06860).
8. 1-(5-Phospho-D-ribosyl)-5-amino-4-imidazolecarboxylate <=> 1-(5'-Phosphoribosyl)-5-amino-4-(N-succinocarboxamide)-imidazole. ATP + 1-(5-Phospho-D-ribosyl)-5-amino-4-imidazolecarboxylate + L-Aspartate <=> ADP + Orthophosphate + 1-(5'-Phosphoribosyl)-5-amino-4-(N-succinocarboxamide)-imidazole (R04591, EC 6.3.2.6). Catalysed by phosphoribosylaminoimidazole-succinocarboxamide synthase: purC (OSH18_19115).
9. 1-(5'-Phosphoribosyl)-5-amino-4-(N-succinocarboxamide)-imidazole <=> 1-(5'-Phosphoribosyl)-5-amino-4-imidazolecarboxamide. 1-(5'-Phosphoribosyl)-5-amino-4-(N-succinocarboxamide)-imidazole <=> Fumarate + 1-(5'-Phosphoribosyl)-5-amino-4-imidazolecarboxamide (R04559, EC 4.3.2.2). Catalysed by adenylosuccinate lyase: purB (OSH18_04110).
10. 1-(5'-Phosphoribosyl)-5-amino-4-imidazolecarboxamide <=> 1-(5'-Phosphoribosyl)-5-formamido-4-imidazolecarboxamide. 10-Formyltetrahydrofolate + 1-(5'-Phosphoribosyl)-5-amino-4-imidazolecarboxamide <=> Tetrahydrofolate + 1-(5'-Phosphoribosyl)-5-formamido-4-imidazolecarboxamide (R04560, EC 2.1.2.3). Catalysed by phosphoribosylaminoimidazolecarboxamide formyltransferase / IMP cyclohydrolase: purH (OSH18_14370).
11. 1-(5'-Phosphoribosyl)-5-formamido-4-imidazolecarboxamide <=> IMP. IMP + H2O <=> 1-(5'-Phosphoribosyl)-5-formamido-4-imidazolecarboxamide (R01127, EC 3.5.4.10). Catalysed by phosphoribosylaminoimidazolecarboxamide formyltransferase / IMP cyclohydrolase: purH.

Pentose phosphate pathway (Pentose phosphate cycle) (module M00004, complete in this genome):
1. beta-D-Glucose 6-phosphate <=> D-Glucono-1,5-lactone 6-phosphate. beta-D-Glucose 6-phosphate + NADP+ <=> D-Glucono-1,5-lactone 6-phosphate + NADPH + H+ (R02736, EC 1.1.1.363, 1.1.1.49). Catalysed by glucose-6-phosphate 1-dehydrogenase: zwf (OSH18_03955). Alternatively: beta-D-Glucose 6-phosphate + NAD+ <=> D-Glucono-1,5-lactone 6-phosphate + NADH + H+ (R10907, EC 1.1.1.363). Catalysed by glucose-6-phosphate 1-dehydrogenase: zwf.
